A KEGG organism pathway
Organism: Reinekea forsetii (Prokaryotes > Bacteria > other Gammaproteobacteria > Reinekea) (part 6 of 8)
Genes are placed on KEGG's reference pathway by orthology. The organism may not use every step.

## Further reactions
- L-erythro-4-Hydroxyglutamate <=> L-4-Hydroxyglutamate semialdehyde. L-erythro-4-Hydroxyglutamate + NADH + H+ <=> L-4-Hydroxyglutamate semialdehyde + NAD+ + H2O (R05051, EC 1.2.1.88). Catalysed by RHH-type transcriptional regulator, proline utilization regulon repressor / proline dehydrogenase / delta 1-pyrroline-5-carboxylate dehydrogenase: REIFOR_00780.
- Glycine <=> L-Threonine. L-Threonine <=> Glycine + Acetaldehyde (R00751, EC 4.1.2.48). Catalysed by threonine aldolase: REIFOR_02915.
- L-Aspartate <=> N-Acetyl-L-aspartate. N-Acetyl-L-aspartate + H2O <=> Acetate + L-Aspartate (R00488, EC 3.5.1.15). Catalysed by aspartoacylase: REIFOR_00168.
- Pyruvate <=> (S)-Lactate. (S)-Lactate + 2 Ferricytochrome c <=> Pyruvate + 2 Ferrocytochrome c + 2 H+ (R00196, EC 1.1.2.3). Catalysed by L-lactate dehydrogenase (cytochrome): REIFOR_00405.
- Acetate <=> Acetyl adenylate. ATP + Acetate <=> Diphosphate + Acetyl adenylate (R00316, EC 6.2.1.1). Catalysed by acetyl-CoA synthetase: REIFOR_03205.
- Acetyl adenylate <=> Acetyl-CoA. Acetyl adenylate + CoA <=> AMP + Acetyl-CoA (R00236, EC 6.2.1.1). Catalysed by acetyl-CoA synthetase: REIFOR_03205.
- Acetaldehyde <=> Acetate. Acetaldehyde + NAD+ + H2O <=> Acetate + NADH + H+ (R00710, EC 1.2.1.3). Catalysed by aldehyde dehydrogenase (NAD+): REIFOR_01351.
- Acetaldehyde <=> Acetate. Acetaldehyde + NADP+ + H2O <=> Acetate + NADPH + H+ (R00711, EC 1.2.1.-). Catalysed by aldehyde dehydrogenase: REIFOR_02352.
- Methylphosphonate <=> alpha-D-Ribose 1-methylphosphonate 5-triphosphate. ATP + Methylphosphonate <=> alpha-D-Ribose 1-methylphosphonate 5-triphosphate + Adenine (R10185, EC 2.7.8.37). Catalysed by alpha-D-ribose 1-methylphosphonate 5-triphosphate synthase subunit PhnL: phnL (REIFOR_00566); alpha-D-ribose 1-methylphosphonate 5-triphosphate synthase subunit PhnI: phnI (REIFOR_00563); alpha-D-ribose 1-methylphosphonate 5-triphosphate synthase subunit PhnH: phnH (REIFOR_00562); alpha-D-ribose 1-methylphosphonate 5-triphosphate synthase subunit PhnG: phnG (REIFOR_00561).
- alpha-D-Ribose 1-methylphosphonate 5-triphosphate <=> alpha-D-Ribose 1-methylphosphonate 5-phosphate. alpha-D-Ribose 1-methylphosphonate 5-triphosphate + H2O <=> alpha-D-Ribose 1-methylphosphonate 5-phosphate + Diphosphate (R10186, EC 3.6.1.63). Catalysed by alpha-D-ribose 1-methylphosphonate 5-triphosphate diphosphatase: phnM (REIFOR_00567).
- alpha-D-Ribose 1-methylphosphonate 5-phosphate <=> alpha-D-Ribose 1,2-cyclic phosphate 5-phosphate. alpha-D-Ribose 1-methylphosphonate 5-phosphate + S-Adenosyl-L-methionine + Reduced acceptor <=> alpha-D-Ribose 1,2-cyclic phosphate 5-phosphate + Methane + L-Methionine + 5'-Deoxyadenosine + Acceptor (R10204, EC 4.7.1.1). Catalysed by alpha-D-ribose 1-methylphosphonate 5-phosphate C-P lyase: phnJ (REIFOR_00564).
- alpha-D-Ribose 1,2-cyclic phosphate 5-phosphate <=> D-Ribose 1,5-bisphosphate. alpha-D-Ribose 1,2-cyclic phosphate 5-phosphate + H2O <=> D-Ribose 1,5-bisphosphate (R10205, EC 3.1.4.55). Catalysed by phosphoribosyl 1,2-cyclic phosphate phosphodiesterase: REIFOR_00569.
- D-Ribose 1,5-bisphosphate <=> 5-Phospho-alpha-D-ribose 1-diphosphate. D-Ribose 1,5-bisphosphate + ATP <=> 5-Phospho-alpha-D-ribose 1-diphosphate + ADP (R06836, EC 2.7.4.23). Catalysed by ribose 1,5-bisphosphokinase: REIFOR_00568.
- Acetyl phosphate <=> Acetate. Acetyl phosphate + H2O <=> Acetate + Orthophosphate (R00317, EC 3.6.1.7). Catalysed by acylphosphatase: REIFOR_01017.
- Pyruvate <=> Acetyl-CoA. Pyruvate + CoA + NAD+ <=> Acetyl-CoA + CO2 + NADH + H+ (R00209, EC 1.2.1.104). Catalysed by pyruvate dehydrogenase E1 component subunit alpha: REIFOR_01831; pyruvate dehydrogenase E1 component subunit beta: REIFOR_01830; pyruvate dehydrogenase E1 component: REIFOR_02283; dihydrolipoyl dehydrogenase: REIFOR_01566, REIFOR_01880; pyruvate dehydrogenase E2 component (dihydrolipoyllysine-residue acetyltransferase): REIFOR_02284.
- Pyruvate <=> Acetyl-CoA. Acetyl-CoA + Formate <=> CoA + Pyruvate (R00212, EC 2.3.1.54). Catalysed by formate C-acetyltransferase: REIFOR_00828.
- Pyruvate <=> (R)-Lactate. (R)-Lactate + Acceptor <=> Pyruvate + Reduced acceptor (R00297, EC 1.1.99.6). Catalysed by D-lactate dehydrogenase: REIFOR_02399.
- Pyruvate <=> (R)-Lactate. (R)-Lactate + NAD+ <=> Pyruvate + NADH + H+ (R00704, EC 1.1.1.28). Catalysed by D-lactate dehydrogenase: REIFOR_01754.
- Pyruvate <=> L-Cysteine. L-Cysteine + H2O <=> Hydrogen sulfide + Pyruvate + Ammonia (R00782, EC 4.4.1.13). Catalysed by cysteine-S-conjugate beta-lyase: REIFOR_01843, REIFOR_02188.
- L-Cystine <=> Thiocysteine. L-Cystine + H2O <=> Pyruvate + Ammonia + Thiocysteine (R02408, EC 4.4.1.13). Catalysed by cysteine-S-conjugate beta-lyase: REIFOR_01843, REIFOR_02188.
- L-Cysteate <=> 3-Sulfopyruvate. L-Cysteate + 2-Oxoglutarate <=> 3-Sulfopyruvate + L-Glutamate (R02433, EC 2.6.1.1). Catalysed by aspartate aminotransferase: REIFOR_02183, REIFOR_02585.
- D-Alanine <=> D-Alanyl-D-alanine. ATP + 2 D-Alanine <=> ADP + Orthophosphate + D-Alanyl-D-alanine (R01150, EC 6.3.2.4). Catalysed by D-alanine-D-alanine ligase: REIFOR_02669.
- Pyruvate <=> Mercaptopyruvate. Mercaptopyruvate + Thioredoxin <=> Hydrogen sulfide + Pyruvate + Thioredoxin disulfide (R03105, EC 2.8.1.2). Catalysed by thiosulfate/3-mercaptopyruvate sulfurtransferase: REIFOR_01077.
- L-Cysteine <=> D-Cysteine (R00903, EC 5.1.1.10). Catalysed by amino-acid racemase: REIFOR_01799.
- 3-Sulfinylpyruvate <=> 3-Sulfino-L-alanine. 3-Sulfino-L-alanine + 2-Oxoglutarate <=> 3-Sulfinylpyruvate + L-Glutamate (R02619, EC 2.6.1.1). Catalysed by aspartate aminotransferase: REIFOR_02183, REIFOR_02585.
- L-Cysteine + [Enzyme]-cysteine <=> [Enzyme]-S-sulfanylcysteine. [Enzyme]-cysteine + L-Cysteine <=> [Enzyme]-S-sulfanylcysteine + L-Alanine (R07460, EC 2.8.1.7). Catalysed by cysteine desulfurase: REIFOR_02059.
- Mercaptopyruvate <=> L-Cysteine. L-Cysteine + 2-Oxoglutarate <=> Mercaptopyruvate + Glutamate (R00896, EC 2.6.1.1). Catalysed by aspartate aminotransferase: REIFOR_02183, REIFOR_02585.
- Methylglyoxal <=> Hydroxyacetone. Methylglyoxal + NADPH + H+ <=> Hydroxyacetone + NADP+ (R02528, EC 1.1.1.-). Catalysed by NADP-dependent alcohol dehydrogenase: REIFOR_03033.
- Phosphoenolpyruvate <=> Pyruvate. Nucleoside triphosphate + Pyruvate <=> NDP + Phosphoenolpyruvate (R02320, EC 2.7.1.40). Catalysed by pyruvate kinase: REIFOR_02102, REIFOR_02282.
- Oxaloacetate <=> L-Aspartate. L-Aspartate + H2O + Oxygen <=> Oxaloacetate + Ammonia + Hydrogen peroxide (R00357, EC 1.4.3.16). Catalysed by L-aspartate oxidase: REIFOR_02229.
- Oxaloacetate <=> Pyruvate. Oxaloacetate + 2 Sodium cation <=> Pyruvate + CO2 + 2 Sodium cation (R12212, EC 7.2.4.2). Catalysed by oxaloacetate decarboxylase (Na+ extruding) subunit alpha: REIFOR_00981; oxaloacetate decarboxylase (Na+ extruding) subunit gamma: REIFOR_00980; carboxybiotin decarboxylase: REIFOR_00982.
- Glyoxylate <=> Glycolate. Glycolate + NAD+ <=> Glyoxylate + NADH + H+ (R00717, EC 1.1.1.29). Catalysed by glycerate dehydrogenase: REIFOR_01355.
- 2-Oxoglutarate <=> Succinyl-CoA. 2-Oxoglutarate + CoA + NAD+ <=> Succinyl-CoA + CO2 + NADH + H+ (R08549, EC 1.2.1.105). Catalysed by 2-oxoglutarate dehydrogenase E1 component: REIFOR_01564; dihydrolipoyl dehydrogenase: REIFOR_01566, REIFOR_01880; 2-oxoglutarate dehydrogenase E2 component (dihydrolipoamide succinyltransferase): REIFOR_01565.
- L-Glutamine <=> D-Glutamine (R00579, EC 5.1.1.10). Catalysed by amino-acid racemase: REIFOR_01799.
- 5'-Methylthioadenosine <=> 5'-S-Methyl-5'-thioinosine. 5'-Methylthioadenosine + H2O <=> 5'-S-Methyl-5'-thioinosine + Ammonia (R09660, EC 3.5.4.31). Catalysed by 5-methylthioadenosine/S-adenosylhomocysteine deaminase: trzA (REIFOR_01155).
- 5'-S-Methyl-5'-thioinosine <=> S-Methyl-5-thio-D-ribose 1-phosphate. 5'-S-Methyl-5'-thioinosine + Orthophosphate <=> Hypoxanthine + S-Methyl-5-thio-D-ribose 1-phosphate (R09668, EC 2.4.2.44). Catalysed by 5'-methylthioinosine phosphorylase: REIFOR_01731.
- 2-Methylprop-2-enoyl-CoA <=> (S)-3-Hydroxyisobutyryl-CoA. 2-Methylprop-2-enoyl-CoA + H2O <=> (S)-3-Hydroxyisobutyryl-CoA (R04224, EC 4.2.1.17). Catalysed by 3-hydroxyacyl-CoA dehydrogenase / enoyl-CoA hydratase / 3-hydroxybutyryl-CoA epimerase / enoyl-CoA isomerase: REIFOR_01555.
- (S)-3-Hydroxyisobutyrate <=> (S)-Methylmalonate semialdehyde. (S)-3-Hydroxyisobutyrate + NAD+ <=> (S)-Methylmalonate semialdehyde + NADH + H+ (R05066, EC 1.1.1.31). Catalysed by 3-hydroxyisobutyrate dehydrogenase: REIFOR_01056, REIFOR_01350.
- (S)-Methylmalonate semialdehyde <=> Propanoyl-CoA. (S)-Methylmalonate semialdehyde + CoA + NAD+ <=> Propanoyl-CoA + CO2 + NADH + H+ (R00935, EC 1.2.1.27). Catalysed by malonate-semialdehyde dehydrogenase (acetylating) / methylmalonate-semialdehyde dehydrogenase: REIFOR_03280.
- (S)-Methylmalonate semialdehyde <=> Methylmalonate. (S)-Methylmalonate semialdehyde + NAD+ + H2O <=> Methylmalonate + NADH + H+ (R03869, EC 1.2.1.3). Catalysed by aldehyde dehydrogenase (NAD+): REIFOR_01351.
- (S)-Methylmalonate semialdehyde <=> L-3-Aminoisobutanoate. L-Alanine + (S)-Methylmalonate semialdehyde <=> Pyruvate + L-3-Aminoisobutanoate (R04187, EC 2.6.1.18). Catalysed by beta-alanine--pyruvate transaminase: REIFOR_00601.
- L-Phenylalanine <=> 2-Phenylacetamide. L-Phenylalanine + Oxygen <=> 2-Phenylacetamide + CO2 (R00698, EC 1.11.1.21). Catalysed by catalase-peroxidase: REIFOR_02781.
- L-Phenylalanine <=> Phenethylamine. L-Phenylalanine <=> Phenethylamine + CO2 (R00699, EC 4.1.1.28). Catalysed by aromatic-L-amino-acid/L-tryptophan decarboxylase: REIFOR_02504.
- L-Phenylalanine <=> L-Tyrosine. Tetrahydrobiopterin + L-Phenylalanine + Oxygen <=> Dihydrobiopterin + L-Tyrosine + H2O (R01795, EC 1.14.16.1). Catalysed by phenylalanine-4-hydroxylase: REIFOR_02039.
- Mandelonitrile <=> Prunasin. Prunasin + H2O <=> Mandelonitrile + D-Glucose (R02558, EC 3.2.1.21). Catalysed by beta-glucosidase: REIFOR_03254.
- Prunasin <=> Amygdalin. Prunasin + D-Glucose <=> Amygdalin + H2O (R02985, EC 3.2.1.21). Catalysed by beta-glucosidase: REIFOR_03254.
- Quercetin <=> Isoquercitrin. Isoquercitrin + H2O <=> Quercetin + beta-D-Glucose (R13065, EC 3.2.1.21). Catalysed by beta-glucosidase: REIFOR_03254.
- 4-Coumaryl alcohol <=> p-Hydroxyphenyl lignin (R04007, EC 1.11.1.21). Catalysed by catalase-peroxidase: REIFOR_02781.
- Coniferyl alcohol <=> Guaiacyl lignin (R02596, EC 1.11.1.21). Catalysed by catalase-peroxidase: REIFOR_02781.
- Sinapyl alcohol <=> Syringyl lignin (R03919, EC 1.11.1.21). Catalysed by catalase-peroxidase: REIFOR_02781.
- Itaconate <=> Itaconyl-CoA. ATP + Itaconate + CoA <=> ADP + Orthophosphate + Itaconyl-CoA (R02404, EC 6.2.1.5). Catalysed by succinyl-CoA synthetase alpha subunit: REIFOR_01568; succinyl-CoA synthetase beta subunit: REIFOR_01567.
- Glycerone phosphate <=> Methylglyoxal. Glycerone phosphate <=> Methylglyoxal + Orthophosphate (R01016, EC 4.2.3.3). Catalysed by methylglyoxal synthase: REIFOR_01784.
- 2-Deoxy-5-keto-D-gluconic acid 6-phosphate <=> 2-Deoxy-5-keto-D-gluconic acid. 2-Deoxy-5-keto-D-gluconic acid + ATP <=> 2-Deoxy-5-keto-D-gluconic acid 6-phosphate + ADP (R05661, EC 2.7.1.92). Catalysed by 5-dehydro-2-deoxygluconokinase: REIFOR_03264, REIFOR_03277.
- D-Ribulose 5-phosphate <=> D-Ribulose. ATP + D-Ribulose <=> ADP + D-Ribulose 5-phosphate (R01526, EC 2.7.1.16). Catalysed by L-ribulokinase: REIFOR_00791.
- GTP <=> GMP. GTP + H2O <=> GMP + Diphosphate (R00426, EC 3.6.1.9). Catalysed by nucleoside triphosphate diphosphatase: mazG.
- GTP <=> Guanosine 3'-diphosphate 5'-triphosphate. ATP + GTP <=> AMP + Guanosine 3'-diphosphate 5'-triphosphate (R00429, EC 2.7.6.5). Catalysed by GTP pyrophosphokinase: REIFOR_02216; GTP diphosphokinase / guanosine-3',5'-bis(diphosphate) 3'-diphosphatase: REIFOR_03242.
- Guanosine 3'-diphosphate 5'-triphosphate <=> Guanosine 3',5'-bis(diphosphate). Guanosine 3'-diphosphate 5'-triphosphate + H2O <=> Guanosine 3',5'-bis(diphosphate) + Orthophosphate (R03409, EC 3.6.1.11, 3.6.1.40). Catalysed by exopolyphosphatase / guanosine-5'-triphosphate,3'-diphosphate pyrophosphatase: REIFOR_00232, REIFOR_00305.
- Guanosine 3',5'-bis(diphosphate) <=> GDP. Guanosine 3',5'-bis(diphosphate) + H2O <=> GDP + Diphosphate (R00336, EC 3.1.7.2). Catalysed by GTP diphosphokinase / guanosine-3',5'-bis(diphosphate) 3'-diphosphatase: REIFOR_03242.
- GDP <=> GTP. GTP + Pyruvate <=> GDP + Phosphoenolpyruvate (R00430, EC 2.7.1.40). Catalysed by pyruvate kinase: REIFOR_02102, REIFOR_02282.
- GTP <=> 3',5'-Cyclic GMP. GTP <=> 3',5'-Cyclic GMP + Diphosphate (R00434, EC 4.6.1.1). Catalysed by adenylate cyclase: REIFOR_01786, REIFOR_02269, REIFOR_02821; adenylate cyclase, class 1: REIFOR_02863.
- Xanthosine 5'-phosphate <=> Xanthosine. Xanthosine 5'-phosphate + H2O <=> Xanthosine + Orthophosphate (R02719, EC 3.1.3.5). Catalysed by 5'-nucleotidase / UDP-sugar diphosphatase: REIFOR_01110.
- Xanthosine <=> Xanthine. Xanthosine + Orthophosphate <=> Xanthine + alpha-D-Ribose 1-phosphate (R02297, EC 2.4.2.1). Catalysed by purine-nucleoside phosphorylase: REIFOR_02860; purine/pyrimidine-nucleoside phosphorylase: REIFOR_00298.
- dGTP <=> dGMP. dGTP + H2O <=> dGMP + Diphosphate (R01855, EC 3.6.1.-). Catalysed by XTP/dITP diphosphohydrolase: REIFOR_00317.
- dGTP <=> Deoxyguanosine. dGTP + H2O <=> Deoxyguanosine + Triphosphate (R01856, EC 3.1.5.1). Catalysed by dGTPase: REIFOR_03014.
- Deoxyguanosine <=> dGMP. dGMP + H2O <=> Deoxyguanosine + Orthophosphate (R01968, EC 3.1.3.5, 3.1.3.89). Catalysed by 5'-deoxynucleotidase: REIFOR_01188; 5'-nucleotidase / UDP-sugar diphosphatase: REIFOR_01110.
- Deoxyguanosine <=> Guanine. Deoxyguanosine + Orthophosphate <=> Guanine + 2-Deoxy-D-ribose 1-phosphate (R01969, EC 2.4.2.1). Catalysed by purine-nucleoside phosphorylase: REIFOR_02860.
- Dihydrofolate <=> Folate. Dihydrofolate + NAD+ <=> Folate + NADH + H+ (R02235, EC 1.5.1.3). Catalysed by dihydrofolate reductase: REIFOR_00167.
- Folate <=> Tetrahydrofolate. Tetrahydrofolate + 2 NAD+ <=> Folate + 2 NADH + 2 H+ (R00937, EC 1.5.1.3). Catalysed by dihydrofolate reductase: REIFOR_00167.
- Tetrahydrofolate <=> 10-Formyltetrahydrofolate. 10-Formyltetrahydrofolate + H2O <=> Formate + Tetrahydrofolate (R00944, EC 3.5.1.10). Catalysed by formyltetrahydrofolate deformylase: REIFOR_02627.
- Folinic acid <=> 5,10-Methenyltetrahydrofolate. ATP + Folinic acid + H+ <=> ADP + Orthophosphate + 5,10-Methenyltetrahydrofolate (R02301, EC 6.3.3.2). Catalysed by 5-formyltetrahydrofolate cyclo-ligase: ssrS (REIFOR_00104).
- Tetrahydrofolate <=> 10-Formyltetrahydrofolate. L-Methionyl-tRNA + 10-Formyltetrahydrofolate <=> Tetrahydrofolate + N-Formylmethionyl-tRNA (R03940, EC 2.1.2.9). Catalysed by methionyl-tRNA formyltransferase: REIFOR_03305.
- Tetrahydrofolate <=> 5,10-Methenyltetrahydrofolate. 5'-Phosphoribosylglycinamide + 5,10-Methenyltetrahydrofolate + H2O <=> 5'-Phosphoribosyl-N-formylglycinamide + Tetrahydrofolate (R04326, EC 2.1.2.2). Catalysed by phosphoribosylglycinamide formyltransferase 1: REIFOR_01752.
- Folate <=> Tetrahydrofolate. Tetrahydrofolate + 2 NADP+ <=> Folate + 2 NADPH + 2 H+ (R00940, EC 1.5.1.3). Catalysed by dihydrofolate reductase: REIFOR_00167.
- Dihydrofolate <=> Folate. Dihydrofolate + NADP+ <=> Folate + NADPH + H+ (R02236, EC 1.5.1.3). Catalysed by dihydrofolate reductase: REIFOR_00167.
- L-Methionine <=> Methanethiol. O-Acetyl-L-homoserine + Methanethiol <=> L-Methionine + Acetate (R00651, EC 2.5.1.49). Catalysed by O-acetylhomoserine (thiol)-lyase: REIFOR_02955, REIFOR_03203.
- Thiosulfate <=> Sulfite. Thiosulfate + Cyanide ion <=> Sulfite + Thiocyanate (R01931, EC 2.8.1.1). Catalysed by thiosulfate/3-mercaptopyruvate sulfurtransferase: REIFOR_01077; thiosulfate sulfurtransferase: REIFOR_00846, REIFOR_01609, REIFOR_02725.
- Sulfate <=> Adenylyl sulfate. ADP + Sulfate <=> Orthophosphate + Adenylyl sulfate (R00530, EC 2.7.7.5). Catalysed by sulfate adenylyltransferase (ADP) / ATP adenylyltransferase: REIFOR_03314.
- Adenylyl sulfate <=> P1,P4-Bis(5'-adenosyl)tetraphosphate. Adenylyl sulfate + ATP <=> Sulfate + P1,P4-Bis(5'-adenosyl)tetraphosphate (R01618, EC 2.7.7.53). Catalysed by sulfate adenylyltransferase (ADP) / ATP adenylyltransferase: REIFOR_03314.
- P1,P4-Bis(5'-adenosyl)tetraphosphate <=> ADP. P1,P4-Bis(5'-adenosyl)tetraphosphate + H2O <=> 2 ADP (R00125, EC 3.6.1.41). Catalysed by bis(5'-nucleosyl)-tetraphosphatase (symmetrical): REIFOR_00447.
- AMP <=> Adenine. AMP + H2O <=> Adenine + D-Ribose 5-phosphate (R00182, EC 3.2.2.4). Catalysed by pyrimidine/purine-5'-nucleotide nucleosidase: REIFOR_02883.
- Adenosine <=> Adenine. Adenosine + Orthophosphate <=> Adenine + alpha-D-Ribose 1-phosphate (R01561, EC 2.4.2.1). Catalysed by purine-nucleoside phosphorylase: REIFOR_02860; purine-nucleoside/S-methyl-5'-thioadenosine phosphorylase / adenosine deaminase: REIFOR_00427; purine/pyrimidine-nucleoside phosphorylase: REIFOR_00298.
- P1,P4-Bis(5'-adenosyl)tetraphosphate <=> ADP. ADP + ATP <=> Orthophosphate + P1,P4-Bis(5'-adenosyl)tetraphosphate (R00126, EC 2.7.7.53). Catalysed by sulfate adenylyltransferase (ADP) / ATP adenylyltransferase: REIFOR_03314.
- ATP <=> AMP. ATP + H2O <=> AMP + Diphosphate (R00087, EC 3.6.1.9). Catalysed by nucleoside triphosphate diphosphatase: mazG.
- ATP <=> 3',5'-Cyclic AMP. ATP <=> 3',5'-Cyclic AMP + Diphosphate (R00089, EC 4.6.1.1). Catalysed by adenylate cyclase: REIFOR_01786, REIFOR_02269, REIFOR_02821; adenylate cyclase, class 1: REIFOR_02863.
- 3',5'-Cyclic AMP <=> AMP. 3',5'-Cyclic AMP + H2O <=> AMP (R00191, EC 3.1.4.53). Catalysed by 3',5'-cyclic-AMP phosphodiesterase: REIFOR_00301.
- dATP <=> dADP. dATP + Pyruvate <=> dADP + Phosphoenolpyruvate (R01138, EC 2.7.1.40). Catalysed by pyruvate kinase: REIFOR_02102, REIFOR_02282.
- dADP <=> dAMP. ATP + dAMP <=> ADP + dADP (R01547, EC 2.7.4.3). Catalysed by adenylate kinase: REIFOR_01873.
- dAMP <=> Deoxyadenosine. dAMP + H2O <=> Deoxyadenosine + Orthophosphate (R02088, EC 3.1.3.5, 3.1.3.89). Catalysed by 5'-deoxynucleotidase: REIFOR_01188; 5'-nucleotidase / UDP-sugar diphosphatase: REIFOR_01110.
- Deoxyadenosine <=> Adenine. Deoxyadenosine + Orthophosphate <=> Adenine + 2-Deoxy-D-ribose 1-phosphate (R02557, EC 2.4.2.1). Catalysed by purine-nucleoside phosphorylase: REIFOR_02860.
- S-Sulfanylglutathione <=> Sulfite. S-Sulfanylglutathione + Oxygen + H2O <=> Glutathione + Sulfite (R08678, EC 1.13.11.18). Catalysed by sulfur dioxygenase: REIFOR_00098.
- L-Methionine <=> L-Methionine S-oxide. L-Methionine + Thioredoxin disulfide + H2O <=> L-Methionine S-oxide + Thioredoxin (R02025, EC 1.8.4.14). Catalysed by L-methionine (R)-S-oxide reductase: REIFOR_00508.
- Cob(I)yrinate a,c diamide <=> Adenosyl cobyrinate a,c diamide. Cob(I)yrinate a,c diamide + ATP <=> Adenosyl cobyrinate a,c diamide + Triphosphate (R05220, EC 2.5.1.17). Catalysed by cob(I)alamin adenosyltransferase: REIFOR_01939.
- Hypoxanthine <=> Deoxyinosine. Deoxyinosine + Orthophosphate <=> Hypoxanthine + 2-Deoxy-D-ribose 1-phosphate (R02748, EC 2.4.2.1). Catalysed by purine-nucleoside phosphorylase: REIFOR_02860.
- IMP <=> GMP. IMP + Ammonia + NADP+ <=> GMP + NADPH + H+ (R01134, EC 1.7.1.7). Catalysed by GMP reductase: REIFOR_00464.
- Dimethylallyl diphosphate <=> tRNA containing 6-isopentenyladenosine. Dimethylallyl diphosphate + tRNA adenine <=> Diphosphate + tRNA containing 6-isopentenyladenosine (R01122, EC 2.5.1.75). Catalysed by tRNA dimethylallyltransferase: REIFOR_00903.
- 3-Methyl-2-oxobutanoic acid <=> L-Valine. L-Valine + Pyruvate <=> 3-Methyl-2-oxobutanoic acid + L-Alanine (R01215, EC 2.6.1.66). Catalysed by alanine-synthesizing transaminase: alaT.
- 2-Oxobutanoate <=> Propanoyl-CoA. 2-Oxobutanoate + CoA <=> Propanoyl-CoA + Formate (R06987, EC 2.3.1.54). Catalysed by formate C-acetyltransferase: REIFOR_00828.
- D-Fructose <=> D-Fructose 6-phosphate. ATP + D-Fructose <=> ADP + D-Fructose 6-phosphate (R00760, EC 2.7.1.4). Catalysed by fructokinase: REIFOR_02995.
- D-Fructose 1-phosphate <=> Glycerone phosphate. D-Fructose 1-phosphate <=> Glycerone phosphate + D-Glyceraldehyde (R02568, EC 4.1.2.13). Catalysed by fructose-bisphosphate aldolase, class II: REIFOR_03212, REIFOR_03262.
- D-Fructose 1-phosphate <=> D-Fructose 1,6-bisphosphate. ATP + D-Fructose 1-phosphate <=> ADP + D-Fructose 1,6-bisphosphate (R13203, EC 2.7.1.56). Catalysed by 1-phosphofructokinase: REIFOR_03096.
- D-Fructose <=> D-Fructose 1-phosphate. Protein N(pi)-phospho-L-histidine + D-Fructose <=> Protein histidine + D-Fructose 1-phosphate (R03232, EC 2.7.1.202). Catalysed by fructose PTS system EIIA component: REIFOR_03092.
- alpha-D-Glucose <=> beta-D-Glucose (R01602, EC 5.1.3.3). Catalysed by aldose 1-epimerase: REIFOR_02115.
- beta-D-Glucose <=> beta-D-Glucose 6-phosphate. ATP + beta-D-Glucose <=> ADP + beta-D-Glucose 6-phosphate (R01600, EC 2.7.1.2). Catalysed by glucokinase: REIFOR_02277.
- alpha-D-Glucose <=> Dextrin. Dextrin + H2O <=> D-Glucose + Dextrin (R01791, EC 3.2.1.10). Catalysed by oligo-1,6-glucosidase: REIFOR_00784, REIFOR_00851.
- CTP <=> CMP. CTP + H2O <=> CMP + Diphosphate (R00515, EC 3.6.1.9, 3.6.1.-). Catalysed by nucleoside triphosphate diphosphatase: mazG; nucleoside triphosphate pyrophosphatase: maf (REIFOR_02293).
- CMP <=> Cytosine. CMP + H2O <=> Cytosine + D-Ribose 5-phosphate (R00510, EC 3.2.2.10). Catalysed by pyrimidine/purine-5'-nucleotide nucleosidase: REIFOR_02883.
- CMP <=> Cytidine. CMP + H2O <=> Cytidine + Orthophosphate (R00511, EC 3.1.3.5). Catalysed by 5'-nucleotidase / UDP-sugar diphosphatase: REIFOR_01110.
- Cytidine <=> Uridine. Cytidine + H2O <=> Uridine + Ammonia (R01878, EC 3.5.4.5). Catalysed by cytidine deaminase: REIFOR_00691, REIFOR_02859.
- Uracil <=> Pseudouridine 5'-phosphate. Uracil + D-Ribose 5-phosphate <=> Pseudouridine 5'-phosphate + H2O (R01055, EC 4.2.1.70). Catalysed by pseudouridylate synthase: REIFOR_00880.
- Cytidine <=> Cytosine. Cytidine + Orthophosphate <=> Cytosine + alpha-D-Ribose 1-phosphate (R02296, EC 2.4.2.2). Catalysed by purine/pyrimidine-nucleoside phosphorylase: REIFOR_00298.
- CMP <=> Cytidine. ATP + Cytidine <=> ADP + CMP (R00513, EC 2.7.1.48). Catalysed by uridine kinase: REIFOR_03214.
- CMP <=> Cytidine. UTP + Cytidine <=> UDP + CMP (R00516). Catalysed by uridine kinase: REIFOR_03214.
- CMP <=> Cytidine. GTP + Cytidine <=> GDP + CMP (R00517, EC 2.7.1.48). Catalysed by uridine kinase: REIFOR_03214.
- CMP <=> Cytidine. dATP + Cytidine <=> dADP + CMP (R01548). Catalysed by uridine kinase: REIFOR_03214.
- CMP <=> Cytidine. dGTP + Cytidine <=> dGDP + CMP (R02091). Catalysed by uridine kinase: REIFOR_03214.
- CMP <=> Cytidine. dCTP + Cytidine <=> dCDP + CMP (R02371). Catalysed by uridine kinase: REIFOR_03214.
- CMP <=> Cytidine. dUTP + Cytidine <=> dUDP + CMP (R02372). Catalysed by uridine kinase: REIFOR_03214.
- CDP <=> CMP. ATP + CMP <=> ADP + CDP (R00512, EC 2.7.4.25). Catalysed by CMP/dCMP kinase: REIFOR_01161.
- dCTP <=> dUTP. dCTP + H2O <=> dUTP + Ammonia (R02325, EC 3.5.4.13). Catalysed by dCTP deaminase: REIFOR_00698, REIFOR_00699.
- dUDP <=> dUMP. ATP + dUMP <=> ADP + dUDP (R02098, EC 2.7.4.9). Catalysed by dTMP kinase: REIFOR_01636.
- dUMP <=> dCMP. dCMP + H2O <=> dUMP + Ammonia (R01663, EC 3.5.4.12). Catalysed by dCMP deaminase: dedD (REIFOR_02174).
- Glutaconyl-1-CoA <=> Crotonoyl-CoA. Glutaconyl-1-CoA <=> Crotonoyl-CoA + CO2 (R03028, EC 1.3.8.6, 7.2.4.5). Catalysed by carboxybiotin decarboxylase: REIFOR_00982.
- L-Serine <=> D-Serine (R00589, EC 5.1.1.10). Catalysed by amino-acid racemase: REIFOR_01799.
- L-Serine <=> Dehydroalanine. L-Serine <=> Dehydroalanine + H2O (R00590, EC 4.3.1.17). Catalysed by L-serine dehydratase: REIFOR_02994.
- L-Serine <=> 5,10-Methylenetetrahydromethanopterin. L-Serine + 5,6,7,8-Tetrahydromethanopterin <=> 5,10-Methylenetetrahydromethanopterin + Glycine + H2O (R09099, EC 2.1.2.1). Catalysed by glycine hydroxymethyltransferase: REIFOR_00396.
- Uroporphyrinogen I <=> Coproporphyrinogen I. Uroporphyrinogen I <=> Coproporphyrinogen I + 4 CO2 (R04972, EC 4.1.1.37). Catalysed by uroporphyrinogen decarboxylase: REIFOR_00502.
- Heme <=> Heme O. Heme + H2O + trans,trans-Farnesyl diphosphate <=> Heme O + Diphosphate (R07411, EC 2.5.1.141). Catalysed by heme o synthase: REIFOR_00025.
- Heme O <=> Heme A. Heme O + H2O + 2 Acceptor <=> Heme A + 2 Reduced acceptor (R07412, EC 1.17.99.9). Catalysed by heme a synthase: REIFOR_00024.
- Hydroxyproline <=> L-1-Pyrroline-3-hydroxy-5-carboxylate. Hydroxyproline + NAD+ <=> L-1-Pyrroline-3-hydroxy-5-carboxylate + NADH + H+ (R03291, EC 1.5.1.2). Catalysed by pyrroline-5-carboxylate reductase: REIFOR_00324.
- Hydroxyproline <=> L-1-Pyrroline-3-hydroxy-5-carboxylate. Hydroxyproline + NADP+ <=> L-1-Pyrroline-3-hydroxy-5-carboxylate + NADPH + H+ (R03293, EC 1.5.1.2). Catalysed by pyrroline-5-carboxylate reductase: REIFOR_00324.
- alpha-D-Ribose 1-phosphate <=> D-Ribose 5-phosphate (R01057, EC 5.4.2.7). Catalysed by phosphopentomutase: REIFOR_02441.
- UMP <=> UTP. UTP + H2O <=> UMP + Diphosphate (R00662, EC 3.6.1.9, 3.6.1.-). Catalysed by nucleoside triphosphate diphosphatase: mazG; nucleoside triphosphate pyrophosphatase: maf; UTP pyrophosphatase: REIFOR_03104.
- UMP <=> Uridine. UMP + H2O <=> Uridine + Orthophosphate (R00963, EC 3.1.3.5). Catalysed by 5'-nucleotidase / UDP-sugar diphosphatase: REIFOR_01110.
- UMP <=> Uracil. UMP + Diphosphate <=> Uracil + 5-Phospho-alpha-D-ribose 1-diphosphate (R00966, EC 2.4.2.9). Catalysed by uracil phosphoribosyltransferase: REIFOR_01209.
- UMP <=> Uridine. UTP + Uridine <=> UDP + UMP (R00967). Catalysed by uridine kinase: REIFOR_03214.
- UMP <=> Uridine. GTP + Uridine <=> GDP + UMP (R00968, EC 2.7.1.48). Catalysed by uridine kinase: REIFOR_03214.
- UMP <=> Uridine. ITP + Uridine <=> IDP + UMP (R00970). Catalysed by uridine kinase: REIFOR_03214.
- UMP <=> Uridine. dGTP + Uridine <=> dGDP + UMP (R01880). Catalysed by uridine kinase: REIFOR_03214.
- UMP <=> Uridine. dTTP + Uridine <=> dTDP + UMP (R02097). Catalysed by uridine kinase: REIFOR_03214.
- UMP <=> Uridine. dCTP + Uridine <=> dCDP + UMP (R02327). Catalysed by uridine kinase: REIFOR_03214.
- UMP <=> Uridine. dUTP + Uridine <=> dUDP + UMP (R02332). Catalysed by uridine kinase: REIFOR_03214.
- UMP <=> Uracil. UMP + H2O <=> Uracil + D-Ribose 5-phosphate (R12955, EC 3.2.2.10). Catalysed by pyrimidine/purine-5'-nucleotide nucleosidase: REIFOR_02883.
- Thiamin diphosphate <=> Thiamin monophosphate. Thiamin diphosphate + H2O <=> Thiamin monophosphate + Orthophosphate (R00615, EC 3.6.1.-). Catalysed by ribosome biogenesis GTPase / thiamine phosphate phosphatase: rsgA.
- Thiamin diphosphate <=> Thiamin triphosphate. Thiamin diphosphate + ADP <=> Thiamin triphosphate + AMP (R11319, EC 2.7.4.3). Catalysed by adenylate kinase: REIFOR_01873.
- Inositol 1-phosphate <=> myo-Inositol. Inositol 1-phosphate + H2O <=> myo-Inositol + Orthophosphate (R01185, EC 3.1.3.25). Catalysed by myo-inositol-1(or 4)-monophosphatase: suhB.

Name of this pathway: Metabolic pathways - Reinekea forsetii
KEGG pathway rfo01100
